Glyoxylate and dicarboxylate metabolism in Gardnerella vaginalis
Subsystem of 2702.173 (emmamglass/ProbioticsAndWomensHealth), a genome-scale metabolic model of Gardnerella vaginalis. It holds 3 reactions and 3 genes.
The model file names no subsystems; reactions are grouped by the subsystem or pathway that their identifiers have in BiGG, VMH, KEGG or MetaCyc, so a group may be only a fragment of its pathway.
The model names genes by KEGG entries, such as sali:L593_08190. These are probably homologs, not this organism's own genes.

1. Formyltetrahydrofolate Hydrolase (rxn32194_c), EC 3.5.1.10
   10-Formyltetrahydrofolate + H2O ⇌ Formate + Tetrahydrofolate + H+  (cytosol)
   Genes: sali:L593_08190

2. Aminomethyltransferase (rxn19763_c), EC 1.4.4.2, 1.8.1.4, 2.1.2.10
   NAD + Glycine + Tetrahydrofolate ⇌ NADH + CO2 + NH3 + 5-10-Methylenetetrahydrofolate  (cytosol)

3. Phosphoglycolate Phosphatase, Glyoxysomal (rxn35247_c), EC 3.1.3.18
   2-Phosphoglycolate + H2O → Phosphate + Glycolate  (cytosol)
   Genes: cgy:CGLY_10085 or gva:HMPREF0424_0795